Folate Metabolism in Escherichia coli str. K-12 substr. MG1655
Subsystem of iML1515 with pDNA synthesis and sink reactions. (Gotsmy/FBA-Hyb), a genome-scale metabolic model of Escherichia coli str. K-12 substr. MG1655. It holds 9 reactions and 10 genes.
The model file names no subsystems; reactions are grouped by the subsystem or pathway that their identifiers have in BiGG, VMH, KEGG or MetaCyc, so a group may be only a fragment of its pathway.

1. Glycolaldehyde dehydrogenase (GCALDD), EC 1.2.1.21
   Glycolaldehyde + H2O + Nicotinamide adenine dinucleotide => Glycolate + 2 H+ + Nicotinamide adenine dinucleotide - reduced  (cytosol)
   Genes: aldA [b1415]

2. Formyltetrahydrofolate deformylase (FTHFD), EC 3.5.1.10
   10-Formyltetrahydrofolate + H2O => Formate + H+ + 5,6,7,8-Tetrahydrofolate  (cytosol)
   Genes: purU [b1232]

3. Formate-tetrahydrofolate ligase (FTHFLi), EC 6.3.4.3
   ATP + Formate + 5,6,7,8-Tetrahydrofolate => 10-Formyltetrahydrofolate + ADP + Phosphate  (cytosol)

4. Methenyltetrahydrofolate cyclohydrolase (MTHFC), EC 3.5.4.9, 1.5.1.15
   H2O + 5,10-Methenyltetrahydrofolate <=> 10-Formyltetrahydrofolate + H+  (cytosol)
   Genes: folD [b0529]

5. Glycine Cleavage System (GLYCL), EC 1.4.4.2, 1.8.1.4, 2.1.2.10
   Glycine + Nicotinamide adenine dinucleotide + 5,6,7,8-Tetrahydrofolate => CO2 + 5,10-Methylenetetrahydrofolate + Nicotinamide adenine dinucleotide - reduced + Ammonium  (cytosol)
   Genes: gcvH [b2904] and gcvP [b2903] and lpd [b0116] and gcvT [b2905]

6. Methylenetetrahydrofolate dehydrogenase (NADP) (MTHFD), EC 1.5.1.5
   5,10-Methylenetetrahydrofolate + Nicotinamide adenine dinucleotide phosphate <=> 5,10-Methenyltetrahydrofolate + Nicotinamide adenine dinucleotide phosphate - reduced  (cytosol)
   Genes: folD [b0529]

7. Tetrahydrofolate aminomethyltransferase (THFAT), EC 2.1.2.10
   H2O + 5,10-Methenyltetrahydrofolate => 5-Formyltetrahydrofolate + H+  (cytosol)
   Genes: glyA [b2551]

8. Aminomethyltransferase (FOMETRi), EC 2.1.2.10
   5-Formyltetrahydrofolate + H+ => H2O + 5,10-Methenyltetrahydrofolate  (cytosol)
   Genes: fau [b2912]

9. 5,10-methylenetetrahydrofolate reductase (NADH) (MTHFR2), EC 1.5.1.20
   2 H+ + 5,10-Methylenetetrahydrofolate + Nicotinamide adenine dinucleotide - reduced => 5-Methyltetrahydrofolate + Nicotinamide adenine dinucleotide  (cytosol)
   Genes: metF [b3941]

Genes: purU, gcvH, gcvP, lpd, gcvT, folD, metF, aldA, glyA, fau